# Nucleotide metabolism - Octadecabacter antarcticus
KEGG pathway oat01232
Organism: Octadecabacter antarcticus (Prokaryotes > Bacteria > Alphaproteobacteria > Octadecabacter)
The steps and any description are KEGG's general ones. This genome's genes are matched to them by orthology.
Class: Pathway map

## Guanine ribonucleotide biosynthesis, IMP => GDP,GTP (module M00050, complete in this genome)
1) IMP => Xanthosine 5'-phosphate. IMP + NAD+ + H2O <=> Xanthosine 5'-phosphate + NADH + H+ (R01130, EC 1.1.1.205). Catalysed by IMP dehydrogenase: guaB (OAN307_c23170).
2) Xanthosine 5'-phosphate => GMP. ATP + Xanthosine 5'-phosphate + Ammonia <=> AMP + Diphosphate + GMP (R01230, EC 6.3.5.2). Catalysed by GMP synthase (glutamine-hydrolysing): OAN307_c14730, guaA (OAN307_c25210). Alternatively: ATP + Xanthosine 5'-phosphate + L-Glutamine + H2O <=> AMP + Diphosphate + GMP + L-Glutamate (R01231, EC 6.3.5.2). Catalysed by GMP synthase (glutamine-hydrolysing): OAN307_c14730, guaA.
3) GMP <=> GDP. ATP + GMP <=> ADP + GDP (R00332, EC 2.7.4.8). Catalysed by guanylate kinase: gmk (OAN307_c24690).
4) GDP <=> GTP. ATP + GDP <=> ADP + GTP (R00330, EC 2.7.4.6). Catalysed by nucleoside-diphosphate kinase: ndk (OAN307_c27110).

## Pyrimidine ribonucleotide biosynthesis, UMP => UDP/UTP,CDP/CTP (module M00052, complete in this genome)
1) UMP <=> UDP. ATP + UMP <=> ADP + UDP (R00158, EC 2.7.4.22). Catalysed by uridylate kinase: pyrH (OAN307_c23680).
2) UDP <=> UTP. ATP + UDP <=> ADP + UTP (R00156, EC 2.7.4.6). Catalysed by nucleoside-diphosphate kinase: ndk.
3) UTP => CTP. ATP + UTP + Ammonia <=> ADP + Orthophosphate + CTP (R00571, EC 6.3.4.2). Catalysed by CTP synthase: OAN307_c16140. Alternatively: ATP + UTP + L-Glutamine + H2O <=> ADP + Orthophosphate + CTP + L-Glutamate (R00573, EC 6.3.4.2). Catalysed by CTP synthase: OAN307_c16140.
4) CTP <=> CDP. ATP + CDP <=> ADP + CTP (R00570, EC 2.7.4.6). Catalysed by nucleoside-diphosphate kinase: ndk.

## Adenine ribonucleotide degradation, AMP => Urate (module M00958, complete in this genome)
1) AMP => IMP. Reaction R00181. No gene is listed for this step.
2) IMP => Inosine. IMP + H2O <=> Inosine + Orthophosphate (R01126, EC 3.1.3.5). Catalysed by 5'/3'-nucleotidase: surE (OAN307_c21350); 5'-nucleotidase / UDP-sugar diphosphatase: OAN307_c36800.
3) From the substrate of step 1: AMP => Adenosine. AMP + H2O <=> Adenosine + Orthophosphate (R00183, EC 3.1.3.5). Catalysed by 5'/3'-nucleotidase: surE; 5'-nucleotidase / UDP-sugar diphosphatase: OAN307_c36800.
4) Adenosine => Inosine. Adenosine + H2O <=> Inosine + Ammonia (R01560, EC 3.5.4.4). Catalysed by adenosine deaminase: add (OAN307_c37040); purine-nucleoside/S-methyl-5'-thioadenosine phosphorylase / adenosine deaminase: OAN307_c08670.
5) Inosine <=> Hypoxanthine. Inosine + Orthophosphate <=> Hypoxanthine + alpha-D-Ribose 1-phosphate (R01863, EC 2.4.2.1). Catalysed by purine-nucleoside phosphorylase: OAN307_c41270; purine-nucleoside phosphorylase: deoD (OAN307_c41410); purine-nucleoside/S-methyl-5'-thioadenosine phosphorylase / adenosine deaminase: OAN307_c08670.
6) Hypoxanthine => Xanthine. Hypoxanthine + NAD+ + H2O <=> Xanthine + NADH + H+ (R01768, EC 1.17.1.4). Catalysed by xanthine dehydrogenase small subunit: xdhA (OAN307_c37860); xanthine dehydrogenase large subunit: xdhB (OAN307_c37870).
7) Xanthine => Urate. Xanthine + NAD+ + H2O <=> Urate + NADH + H+ (R02103, EC 1.17.1.4). Catalysed by xanthine dehydrogenase small subunit: xdhA; xanthine dehydrogenase large subunit: xdhB.

## Adenine ribonucleotide biosynthesis, IMP => ADP,ATP (module M00049, complete in this genome)
1) IMP => N6-(1,2-Dicarboxyethyl)-AMP. GTP + IMP + L-Aspartate <=> GDP + Orthophosphate + N6-(1,2-Dicarboxyethyl)-AMP (R01135, EC 6.3.4.4). Catalysed by adenylosuccinate synthase: purA (OAN307_c16170).
2) N6-(1,2-Dicarboxyethyl)-AMP => AMP. N6-(1,2-Dicarboxyethyl)-AMP <=> Fumarate + AMP (R01083, EC 4.3.2.2). Catalysed by adenylosuccinate lyase: purB (OAN307_c21820).
3) AMP <=> ADP. ATP + AMP <=> 2 ADP (R00127, EC 2.7.4.3). Catalysed by adenylate kinase: adk (OAN307_c43950).
4) ADP <=> ATP. ATP + NDP <=> ADP + Nucleoside triphosphate (R00331, EC 2.7.4.6). Catalysed by nucleoside-diphosphate kinase: ndk.

## Guanine ribonucleotide degradation, GMP => Urate (module M00959, complete in this genome)
1) GMP => Guanosine. GMP + H2O <=> Guanosine + Orthophosphate (R01227, EC 3.1.3.5). Catalysed by 5'/3'-nucleotidase: surE; 5'-nucleotidase / UDP-sugar diphosphatase: OAN307_c36800.
2) Guanosine <=> Guanine. Guanosine + Orthophosphate <=> Guanine + alpha-D-Ribose 1-phosphate (R02147, EC 2.4.2.1). Catalysed by purine-nucleoside phosphorylase: OAN307_c41270; purine-nucleoside phosphorylase: deoD; purine-nucleoside/S-methyl-5'-thioadenosine phosphorylase / adenosine deaminase: OAN307_c08670.
3) Guanine => Xanthine. Guanine + H2O <=> Xanthine + Ammonia (R01676, EC 3.5.4.3). Catalysed by guanine deaminase: guaD (OAN307_c14670).
4) Xanthine => Urate. Reaction R02103 (xdhA, xdhB), as in step 7 of module M00958.

## Deoxyribonucleotide biosynthesis, ADP/GDP/CDP/UDP => dATP/dGTP/dCTP/dUTP (module M00053, partly present)
1) ADP => dADP. dADP + Thioredoxin disulfide + H2O <=> Thioredoxin + ADP (R02017, EC 1.17.4.1). Catalysed by ribonucleoside-diphosphate reductase alpha chain: OAN307_c20720, nrdJ (OAN307_c22330), OAN307_c37770.
2) dADP <=> dATP. ATP + dADP <=> ADP + dATP (R01137, EC 2.7.4.6). Catalysed by nucleoside-diphosphate kinase: ndk.
3) New starting compound: GDP => dGDP. dGDP + Thioredoxin disulfide + H2O <=> GDP + Thioredoxin (R02019, EC 1.17.4.1). Catalysed by ribonucleoside-diphosphate reductase alpha chain: OAN307_c20720, nrdJ, OAN307_c37770.
4) dGDP <=> dGTP. ATP + dGDP <=> ADP + dGTP (R01857, EC 2.7.4.6). Catalysed by nucleoside-diphosphate kinase: ndk.
5) New starting compound: CDP => dCDP. dCDP + Thioredoxin disulfide + H2O <=> Thioredoxin + CDP (R02024, EC 1.17.4.1). Catalysed by ribonucleoside-diphosphate reductase alpha chain: OAN307_c20720, nrdJ, OAN307_c37770.
6) dCDP <=> dCTP. ATP + dCDP <=> ADP + dCTP (R02326, EC 2.7.4.6). Catalysed by nucleoside-diphosphate kinase: ndk.
7) New starting compound: UDP <=> dUDP. dUDP + Thioredoxin disulfide + H2O <=> Thioredoxin + UDP (R02018, EC 1.17.4.1). Catalysed by ribonucleoside-diphosphate reductase alpha chain: OAN307_c20720, nrdJ, OAN307_c37770.
8) dUDP <=> dUTP. ATP + dUDP <=> ADP + dUTP (R02331, EC 2.7.4.6). Catalysed by nucleoside-diphosphate kinase: ndk.

## Pyrimidine deoxyribonucleotide biosynthesis, UDP => dTTP (module M00938, partly present)
1) UDP <=> dUDP. Reaction R02018 (OAN307_c20720, nrdJ, OAN307_c37770), as in step 7 of module M00053.
2) dUDP <=> dUTP. Reaction R02331 (ndk), as in step 8 of module M00053.
3) dUTP => dUMP. dUTP + H2O <=> dUMP + Diphosphate (R02100, EC 3.6.1.23). Catalysed by dUTP diphosphatase: dut (OAN307_c38910).
4) dUMP => dTMP. 5,10-Methylenetetrahydrofolate + dUMP + NADPH + H+ <=> Tetrahydrofolate + dTMP + NADP+ (R06613, EC 2.1.1.148). Catalysed by thymidylate synthase (FAD): OAN307_c15820.
5) dTMP => dTDP. ATP + dTMP <=> ADP + dTDP (R02094, EC 2.7.4.9). Catalysed by dTMP kinase: tmk (OAN307_c35570).
6) dTDP <=> dTTP. ATP + dTDP <=> ADP + dTTP (R02093, EC 2.7.4.6). Catalysed by nucleoside-diphosphate kinase: ndk.

## Further reactions
AMP => Adenine. AMP + H2O <=> Adenine + D-Ribose 5-phosphate (R00182, EC 3.2.2.4). Catalysed by AMP nucleosidase: amn (OAN307_c01240).
Adenine <=> AMP. AMP + Diphosphate <=> Adenine + 5-Phospho-alpha-D-ribose 1-diphosphate (R00190, EC 2.4.2.7). Catalysed by adenine phosphoribosyltransferase: apt (OAN307_c38390).
Adenine => Hypoxanthine. Adenine + H2O <=> Hypoxanthine + Ammonia (R01244, EC 3.5.4.2). Catalysed by adenine deaminase: ade (OAN307_c20740).
Hypoxanthine => IMP. IMP + Diphosphate <=> Hypoxanthine + 5-Phospho-alpha-D-ribose 1-diphosphate (R01132, EC 2.4.2.8). Catalysed by hypoxanthine phosphoribosyltransferase: hpt (OAN307_c25140).
dGTP => Deoxyguanosine. dGTP + H2O <=> Deoxyguanosine + Triphosphate (R01856, EC 3.1.5.1). Catalysed by dGTPase: OAN307_c27480.
dGMP => Deoxyguanosine. dGMP + H2O <=> Deoxyguanosine + Orthophosphate (R01968, EC 3.1.3.5, 3.1.3.89). Catalysed by 5'/3'-nucleotidase: surE; 5'-nucleotidase: OAN307_c48260; 5'-nucleotidase / UDP-sugar diphosphatase: OAN307_c36800.
Deoxyguanosine <=> Guanine. Deoxyguanosine + Orthophosphate <=> Guanine + 2-Deoxy-D-ribose 1-phosphate (R01969, EC 2.4.2.1). Catalysed by purine-nucleoside phosphorylase: OAN307_c41270; purine-nucleoside phosphorylase: deoD.
Guanine => GMP. GMP + Diphosphate <=> Guanine + 5-Phospho-alpha-D-ribose 1-diphosphate (R01229, EC 2.4.2.22, 2.4.2.8). Catalysed by hypoxanthine phosphoribosyltransferase: hpt; xanthine phosphoribosyltransferase: gpt (OAN307_c22180).
dGMP <=> dGDP. ATP + dGMP <=> ADP + dGDP (R02090, EC 2.7.4.8). Catalysed by guanylate kinase: gmk.
Cytosine => Uracil. Cytosine + H2O <=> Uracil + Ammonia (R00974, EC 3.5.4.1). Catalysed by cytosine/creatinine deaminase: codA (OAN307_c07440), OAN307_c18720.
Uracil => UMP. UMP + Diphosphate <=> Uracil + 5-Phospho-alpha-D-ribose 1-diphosphate (R00966, EC 2.4.2.9). Catalysed by uracil phosphoribosyltransferase: upp (OAN307_c37030).
UMP => Uridine. UMP + H2O <=> Uridine + Orthophosphate (R00963, EC 3.1.3.5). Catalysed by 5'/3'-nucleotidase: surE; 5'-nucleotidase / UDP-sugar diphosphatase: OAN307_c36800.
CMP => Cytidine. CMP + H2O <=> Cytidine + Orthophosphate (R00511, EC 3.1.3.5). Catalysed by 5'/3'-nucleotidase: surE; 5'-nucleotidase / UDP-sugar diphosphatase: OAN307_c36800.
CMP <=> CDP. ATP + CMP <=> ADP + CDP (R00512, EC 2.7.4.25). Catalysed by CMP/dCMP kinase: cmk (OAN307_c39580).
Cytidine => Uridine. Cytidine + H2O <=> Uridine + Ammonia (R01878, EC 3.5.4.5). Catalysed by cytidine deaminase: cdd (OAN307_c37070).
dCMP => dUMP. dCMP + H2O <=> dUMP + Ammonia (R01663, EC 3.5.4.12). Catalysed by dCMP deaminase: OAN307_c10150.
dUMP => dUDP. ATP + dUMP <=> ADP + dUDP (R02098, EC 2.7.4.9). Catalysed by dTMP kinase: tmk.
dUMP => Deoxyuridine. dUMP + H2O <=> Deoxyuridine + Orthophosphate (R02102, EC 3.1.3.5, 3.1.3.89). Catalysed by 5'/3'-nucleotidase: surE; 5'-nucleotidase: OAN307_c48260; 5'-nucleotidase / UDP-sugar diphosphatase: OAN307_c36800.
Deoxyuridine => dUMP. ATP + Deoxyuridine <=> ADP + dUMP (R02099, EC 2.7.1.21). Catalysed by thymidine kinase: tdk (OAN307_c09860).
dCMP => Deoxycytidine. dCMP + H2O <=> Deoxycytidine + Orthophosphate (R01664, EC 3.1.3.5, 3.1.3.89). Catalysed by 5'/3'-nucleotidase: surE; 5'-nucleotidase: OAN307_c48260; 5'-nucleotidase / UDP-sugar diphosphatase: OAN307_c36800.
dCMP <=> dCDP. ATP + dCMP <=> ADP + dCDP (R01665, EC 2.7.4.25). Catalysed by CMP/dCMP kinase: cmk.
Deoxycytidine => Deoxyuridine. Deoxycytidine + H2O <=> Deoxyuridine + Ammonia (R02485, EC 3.5.4.5). Catalysed by cytidine deaminase: cdd.
dCTP => dUTP. dCTP + H2O <=> dUTP + Ammonia (R02325, EC 3.5.4.13). Catalysed by dCTP deaminase: dcd (OAN307_c27400).
dTMP => Thymidine. dTMP + H2O <=> Thymidine + Orthophosphate (R01569, EC 3.1.3.5, 3.1.3.89). Catalysed by 5'/3'-nucleotidase: surE; 5'-nucleotidase: OAN307_c48260; 5'-nucleotidase / UDP-sugar diphosphatase: OAN307_c36800.
Thymidine => dTMP. ATP + Thymidine <=> ADP + dTMP (R01567, EC 2.7.1.21). Catalysed by thymidine kinase: tdk.
Thymidine <=> Thymine. Thymidine + Orthophosphate <=> Thymine + 2-Deoxy-D-ribose 1-phosphate (R01570, EC 2.4.2.4). Catalysed by thymidine phosphorylase: deoA (OAN307_c37060).
dTTP => dTMP. dTTP + H2O <=> dTMP + Diphosphate (R11323, EC 3.6.1.9, 3.6.1.-). Catalysed by nucleoside triphosphate diphosphatase: mazG (OAN307_c27300); nucleoside triphosphate pyrophosphatase: OAN307_c29100, OAN307_c48020.
Adenosine <=> Adenine. Adenosine + Orthophosphate <=> Adenine + alpha-D-Ribose 1-phosphate (R01561, EC 2.4.2.1). Catalysed by purine-nucleoside phosphorylase: OAN307_c41270; purine-nucleoside phosphorylase: deoD; purine-nucleoside/S-methyl-5'-thioadenosine phosphorylase / adenosine deaminase: OAN307_c08670.
Xanthine => Xanthosine 5'-phosphate. Xanthosine 5'-phosphate + Diphosphate <=> Xanthine + 5-Phospho-alpha-D-ribose 1-diphosphate (R02142, EC 2.4.2.22, 2.4.2.8). Catalysed by hypoxanthine phosphoribosyltransferase: hpt; xanthine phosphoribosyltransferase: gpt.
Xanthosine 5'-phosphate => Xanthosine. Xanthosine 5'-phosphate + H2O <=> Xanthosine + Orthophosphate (R02719, EC 3.1.3.5). Catalysed by 5'/3'-nucleotidase: surE; 5'-nucleotidase / UDP-sugar diphosphatase: OAN307_c36800.
Xanthosine <=> Xanthine. Xanthosine + Orthophosphate <=> Xanthine + alpha-D-Ribose 1-phosphate (R02297, EC 2.4.2.1). Catalysed by purine-nucleoside phosphorylase: OAN307_c41270; purine-nucleoside phosphorylase: deoD.
ATP => AMP. ATP + H2O <=> AMP + Diphosphate (R00087, EC 3.6.1.9). Catalysed by nucleoside triphosphate diphosphatase: mazG.
GTP => GMP. GTP + H2O <=> GMP + Diphosphate (R00426, EC 3.6.1.9). Catalysed by nucleoside triphosphate diphosphatase: mazG.
UTP => UMP. UTP + H2O <=> UMP + Diphosphate (R00662, EC 3.6.1.9, 3.6.1.-). Catalysed by nucleoside triphosphate diphosphatase: mazG; nucleoside triphosphate pyrophosphatase: OAN307_c29100, OAN307_c48020.
CTP => CMP. CTP + H2O <=> CMP + Diphosphate (R00515, EC 3.6.1.9, 3.6.1.-). Catalysed by nucleoside triphosphate diphosphatase: mazG; nucleoside triphosphate pyrophosphatase: OAN307_c29100, OAN307_c48020.
XTP => Xanthosine 5'-phosphate. XTP + H2O <=> Xanthosine 5'-phosphate + Diphosphate (R02720, EC 3.6.1.66). Catalysed by XTP/dITP diphosphohydrolase: rdgB (OAN307_c47940).
dIDP <=> dITP. ATP + dIDP <=> ADP + dITP (R03530, EC 2.7.4.6). Catalysed by nucleoside-diphosphate kinase: ndk.
dITP => 2'-Deoxyinosine 5'-phosphate. dITP + H2O <=> 2'-Deoxyinosine 5'-phosphate + Diphosphate (R03531, EC 3.6.1.66). Catalysed by XTP/dITP diphosphohydrolase: rdgB.
2'-Deoxyinosine 5'-phosphate => Deoxyinosine. 2'-Deoxyinosine 5'-phosphate + H2O <=> Deoxyinosine + Orthophosphate (R12958, EC 3.1.3.5, 3.1.3.89). Catalysed by 5'/3'-nucleotidase: surE; 5'-nucleotidase: OAN307_c48260; 5'-nucleotidase / UDP-sugar diphosphatase: OAN307_c36800.
Deoxyinosine <=> Hypoxanthine. Deoxyinosine + Orthophosphate <=> Hypoxanthine + 2-Deoxy-D-ribose 1-phosphate (R02748, EC 2.4.2.1). Catalysed by purine-nucleoside phosphorylase: OAN307_c41270; purine-nucleoside phosphorylase: deoD.
IDP <=> ITP. ATP + IDP <=> ADP + ITP (R00722, EC 2.7.4.6). Catalysed by nucleoside-diphosphate kinase: ndk.
dAMP <=> dADP. ATP + dAMP <=> ADP + dADP (R01547, EC 2.7.4.3). Catalysed by adenylate kinase: adk.
dAMP => Deoxyadenosine. dAMP + H2O <=> Deoxyadenosine + Orthophosphate (R02088, EC 3.1.3.5, 3.1.3.89). Catalysed by 5'/3'-nucleotidase: surE; 5'-nucleotidase: OAN307_c48260; 5'-nucleotidase / UDP-sugar diphosphatase: OAN307_c36800.
Deoxyadenosine => Deoxyinosine. Deoxyadenosine + H2O <=> Deoxyinosine + Ammonia (R02556, EC 3.5.4.4). Catalysed by adenosine deaminase: add.
Deoxyadenosine <=> Adenine. Deoxyadenosine + Orthophosphate <=> Adenine + 2-Deoxy-D-ribose 1-phosphate (R02557, EC 2.4.2.1). Catalysed by purine-nucleoside phosphorylase: OAN307_c41270; purine-nucleoside phosphorylase: deoD.

## Modules complete in this genome
Adenine ribonucleotide biosynthesis, IMP => ADP,ATP (M00049)
Guanine ribonucleotide biosynthesis, IMP => GDP,GTP (M00050)
Pyrimidine ribonucleotide biosynthesis, UMP => UDP/UTP,CDP/CTP (M00052)
Guanine ribonucleotide degradation, GMP => Urate (M00959)
Adenine ribonucleotide degradation, AMP => Urate (M00958)
